264.27 (emmamglass/PATHGENN): Vitamin B6 metabolism
Organism: Francisella tularensis subsp. novicida
9 reactions and 8 genes.
The model file names no subsystems; reactions are grouped by the subsystem or pathway that their identifiers have in BiGG, VMH, KEGG or MetaCyc, so a group may be only a fragment of its pathway.
Identifiers like rhj:HZY79_12550 are KEGG genes, often of other species, which seem to stand in for this genome's matching genes.

- 4-(Phosphonooxy)-threonine + NAD ⇌ 2-Amino-3-oxo-4-phosphonooxybutyrate + NADH + H+ in the cytosol. NAD-dependent threonine 4-phosphate dehydrogenase (EC 1.1.1.262), encoded by rhj:HZY79_12550.
- H+ + 2-Amino-3-oxo-4-phosphonooxybutyrate → 3-Amino-2-oxopropyl phosphate + CO2 in the cytosol. rxn05116, encoded by rhj:HZY79_12550.
- 3-Amino-2-oxopropyl phosphate + 1-deoxy-D-xylulose5-phosphate → Pyridoxine phosphate + 2 H2O + Phosphate + H+ in the cytosol. pyridoxine 5'-phosphate synthase (EC 2.6.99.2), encoded by deo:CAY53_02290 or ctt:CtCNB1_0984.
- ATP + Pyridoxol ⇌ ADP + H+ + Pyridoxine phosphate in the cytosol. 2.7.1.35 (Plastidal) (EC 2.7.1.-), encoded by ftn:FTN_0202.
- H2O + 4-(Phosphonooxy)-threonine → 4-Hydroxy-L-threonine + Phosphate in the cytosol. O-Phospho-4-hydroxy-L-threonine phospho-lyase (adding water) (EC 4.2.3.1), encoded by fph:Fphi_1546 or ftd:AS84_160.
- Pyridoxol + NADP ⇌ Pyridoxal + NADPH + H+ in the cytosol. PYRIDOXINE-4-DEHYDROGENASE-RXN (EC 1.1.1.65), encoded by gma:AciX8_4547.
- ATP + Pyridoxal ⇌ Pyridoxal phosphate + ADP + H+ in the cytosol. Rxnbwi-11.D (EC 2.7.1.35), encoded by ftn:FTN_0202.
- PM + ATP ⇌ Pyridoxamine phosphate + ADP + H+ in the cytosol. 2.7.1.35 (Plastidal), encoded by ftn:FTN_0202.
- 4-(Phosphonooxy)-threonine + 2-Oxoglutarate ⇌ 2-Oxo-3-hydroxy-4-phosphobutanoate + L-Glutamate in the cytosol. O-Phospho-4-hydroxy-L-threonine:2-oxoglutarate aminotransferase (EC 2.6.1.52), encoded by ftn:FTN_0955.

Genes: rhj:HZY79_12550, deo:CAY53_02290, ctt:CtCNB1_0984, fph:Fphi_1546, ftd:AS84_160, gma:AciX8_4547, ftn:FTN_0202, ftn:FTN_0955